One subsystem of SRR22360819_bin.20 (ParkinsonLab/Chicken_microbiome), a genome-scale metabolic model of an organism or community that the file does not name: 30 reactions and 1 gene.

reaction | equation | compartment | EC | gene rule | PMID
Galactosylglycerol galactohydrolase | H2O + Galactosylglycerol -> Glycerol + Galactose | cytosol | 3.2.1.22 | k141_171899_1662_4 | -
3-O-alpha-D-Galactosyl-1D-myo-inositol galactohydrolase | H2O + Galactinol -> Galactose + L-Inositol | cytosol | 3.2.1.22 | k141_171899_1662_4 | -
Epimelibiose galactohydrolase | H2O + Epimelibiose -> Galactose + D-Mannose | cytosol | 3.2.1.22 | k141_171899_1662_4 | -
Melibiitol galactohydrolase | H2O + Melibiitol -> Galactose + Sorbitol | cytosol | 3.2.1.22 | k141_171899_1662_4 | -
a-galactosidase (stachyose) | H2O + Stachyose -> Galactose + Melitose | cytosol | 3.2.1.22 | k141_171899_1662_4 | -
Raffinose galactohydrolase | H2O + Melitose -> Sucrose + Galactose | cytosol | 3.2.1.22 | k141_171899_1662_4 | -
Raffinose galactohydrolase | H2O + Melitose -> Sucrose + beta D-Galactose | cytosol | 3.2.1.22 | k141_171899_1662_4 | -
Raffinose galactohydrolase | H2O + Melitose -> Sucrose + alpha-D-Galactose | cytosol | 3.2.1.22 | k141_171899_1662_4 | -
alpha-galactosidase, putative / melibiase, putative / alpha-D-galactoside galactohydrolase, putative | H2O + Digalactosylceramide <-> Galactose + Cerebroside | cytosol | 3.2.1.22 | k141_171899_1662_4 | -
alpha-galactosidase, putative / melibiase, putative / alpha-D-galactoside galactohydrolase, putative | H2O + DGDG <-> Galactose + MGDG | cytosol | 3.2.1.22 | k141_171899_1662_4 | -
rxn03838 | H2O + Manninotriose -> Galactose + Melibiose | cytosol | 3.2.1.22 | k141_171899_1662_4 | -
melibiose galactohydrolase | H2O + Melibiose -> D-Glucose + Galactose | cytosol | 3.2.1.22 | k141_171899_1662_4 | -
alpha-D-galactosidase | H2O + Melibiose -> beta-D-Glucose + alpha-D-Galactose | cytosol | 3.2.1.22 | k141_171899_1662_4 | -
melibiose galactohydrolase | H2O + Melibiose -> ALPHA-D-GLUCOSE + alpha-D-Galactose | cytosol | 3.2.1.22 | k141_171899_1662_4 | -
Digalactosylceramide galactohydrolase | H2O + Digalactosylceramide -> Galactose + Cerebroside | cytosol | 3.2.1.22 | k141_171899_1662_4 | -
Digalactosyl-diacylglycerol galactohydrolase | H2O + DGDG -> Galactose + MGDG | cytosol | 3.2.1.22 | k141_171899_1662_4 | -
Galactosylglycerol galactohydrolase | H2O + Galactosylglycerol -> Glycerol + beta D-Galactose | cytosol | 3.2.1.22 | k141_171899_1662_4 | -
Galactosylglycerol galactohydrolase | H2O + Galactosylglycerol -> Glycerol + alpha-D-Galactose | cytosol | 3.2.1.22 | k141_171899_1662_4 | -
1-alpha-D-Galactosyl-myo-inositol galactohydrolase | H2O + Galactinol -> L-Inositol + beta D-Galactose | cytosol | 3.2.1.22 | k141_171899_1662_4 | -
1-alpha-D-Galactosyl-myo-inositol galactohydrolase | H2O + Galactinol -> L-Inositol + alpha-D-Galactose | cytosol | 3.2.1.22 | k141_171899_1662_4 | -
Epimelibiose galactohydrolase | H2O + Epimelibiose -> alpha-D-Galactose + ALPHA-D-MANNOSE | cytosol | 3.2.1.22 | k141_171899_1662_4 | -
Melibiitol galactohydrolase | H2O + Melibiitol -> Sorbitol + beta D-Galactose | cytosol | 3.2.1.22 | k141_171899_1662_4 | -
Melibiitol galactohydrolase | H2O + Melibiitol -> Sorbitol + alpha-D-Galactose | cytosol | 3.2.1.22 | k141_171899_1662_4 | -
R03634 | H2O + Stachyose -> Melitose + beta D-Galactose | cytosol | 3.2.1.22 | k141_171899_1662_4 | -
R03634 | H2O + Stachyose -> Melitose + alpha-D-Galactose | cytosol | 3.2.1.22 | k141_171899_1662_4 | -
Digalactosylceramide galactohydrolase | H2O + Digalactosylceramide -> Cerebroside + beta D-Galactose | cytosol | 3.2.1.22 | k141_171899_1662_4 | -
Digalactosylceramide galactohydrolase | H2O + Digalactosylceramide -> Cerebroside + alpha-D-Galactose | cytosol | 3.2.1.22 | k141_171899_1662_4 | -
Digalactosyl-diacylglycerol galactohydrolase | H2O + 2,3-Di-O-acyl-1-O-(6-O-alpha-D-galactosyl-beta-D-galactosyl)-D- glycerol -> MGDG + beta D-Galactose | cytosol | 3.2.1.22 | k141_171899_1662_4 | -
Digalactosyl-diacylglycerol galactohydrolase | H2O + 2,3-Di-O-acyl-1-O-(6-O-alpha-D-galactosyl-beta-D-galactosyl)-D- glycerol -> MGDG + alpha-D-Galactose | cytosol | 3.2.1.22 | k141_171899_1662_4 | -
R05549 | H2O + Manninotriose -> Melibiose + alpha-D-Galactose | cytosol | 3.2.1.22 | k141_171899_1662_4 | -

Subsystem: melibiose degradation